One subsystem of Path2Models BMID000000141867, a genome-scale metabolic model of Bacillus amyloliquefaciens (strain ATCC 23350 / DSM 7 / BCRC 11601 / NBRC 15535 / NRRL B-14393): 1 reaction and 1 gene.
The model assigns no subsystems; reactions are grouped by the KEGG pathway of their KEGG reaction, so a group may be only a fragment of its pathway. Arrows are two-way because the pipeline did not curate directions.

1. Chloroacetic acid halidohydrolase, EC 3.8.1.10, 3.8.1.2, 3.8.1.3, 3.8.1.9
   H(+) + glycolate + Cl(-) <-> chloroacetate + H2O  (intracellular)
   Genes: BAMF_0192

Subsystem: Chlorocyclohexane and chlorobenzene degradation